Pathway: Arginine and proline metabolism - Virgibacillus sp. MSP4-1
KEGG pathway vim00330
Organism: Virgibacillus sp. MSP4-1 (Prokaryotes > Bacteria > Bacilli > Virgibacillus)
Genes are placed on KEGG's reference pathway by orthology. The organism may not use every step.
Class: Metabolism > Amino acid metabolism

## Proline metabolism (module M00972, complete in this genome)
Step 1: L-Ornithine <=> L-Glutamate 5-semialdehyde. L-Ornithine + 2-Oxoglutarate <=> L-Glutamate 5-semialdehyde + L-Glutamate (R00667, EC 2.6.1.13). Catalysed by ornithine--oxo-acid transaminase: GWK91_01195.
Step 2: L-Glutamate 5-semialdehyde <=> (S)-1-Pyrroline-5-carboxylate. L-Glutamate 5-semialdehyde <=> (S)-1-Pyrroline-5-carboxylate + H2O (R03314). Non-enzymatic.
Step 3: (S)-1-Pyrroline-5-carboxylate <=> L-Proline. L-Proline + NAD+ <=> (S)-1-Pyrroline-5-carboxylate + NADH + H+ (R01248, EC 1.5.1.2). Catalysed by pyrroline-5-carboxylate reductase: proC (GWK91_13225). Alternatively: L-Proline + NADP+ <=> (S)-1-Pyrroline-5-carboxylate + NADPH + H+ (R01251, EC 1.5.1.2). Catalysed by pyrroline-5-carboxylate reductase: proC.
Step 4: L-Proline => (S)-1-Pyrroline-5-carboxylate. L-Proline + Quinone <=> (S)-1-Pyrroline-5-carboxylate + Hydroquinone (R01253, EC 1.5.5.2). Catalysed by proline dehydrogenase: GWK91_02535.

## Proline biosynthesis, glutamate => proline (module M00015, complete in this genome)
Step 1: L-Glutamate => L-Glutamyl 5-phosphate. ATP + L-Glutamate <=> ADP + L-Glutamyl 5-phosphate (R00239, EC 2.7.2.11). Catalysed by glutamate 5-kinase: GWK91_15060.
Step 2: L-Glutamyl 5-phosphate => L-Glutamate 5-semialdehyde. L-Glutamate 5-semialdehyde + Orthophosphate + NADP+ <=> L-Glutamyl 5-phosphate + NADPH + H+ (R03313, EC 1.2.1.41). Catalysed by glutamate-5-semialdehyde dehydrogenase: GWK91_15065.
Step 3: L-Glutamate 5-semialdehyde <=> (S)-1-Pyrroline-5-carboxylate. L-Glutamate 5-semialdehyde <=> (S)-1-Pyrroline-5-carboxylate + H2O (R03314). Non-enzymatic.
Step 4: (S)-1-Pyrroline-5-carboxylate <=> L-Proline. Reaction R01251 (proC), as in step 3 of module M00972.

## Polyamine biosynthesis, arginine => agmatine => putrescine => spermidine (module M00133, partly present)
Step 1: L-Arginine => Agmatine. Reaction R00566. No gene is listed for this step.
Step 2: Agmatine => Putrescine. Reaction R01157. No gene is listed for this step.
Step 3: New starting compound: S-Adenosyl-L-methionine => S-Adenosylmethioninamine. S-Adenosyl-L-methionine + H+ <=> S-Adenosylmethioninamine + CO2 (R00178, EC 4.1.1.50). Catalysed by S-adenosylmethionine decarboxylase: GWK91_08475.
Step 4: S-Adenosylmethioninamine + Putrescine => Spermidine. S-Adenosylmethioninamine + Putrescine <=> 5'-Methylthioadenosine + Spermidine (R01920, EC 2.5.1.16). Catalysed by spermidine synthase: GWK91_08635.

## Further reactions
N4-Acetylaminobutanal => 4-Acetamidobutanoate. N4-Acetylaminobutanal + NAD+ + H2O <=> 4-Acetamidobutanoate + NADH + H+ (R05050, EC 1.2.1.3). Catalysed by aldehyde dehydrogenase (NAD+): GWK91_06750, GWK91_09720, GWK91_10855.
L-Glutamate 5-semialdehyde => L-Glutamate. L-Glutamate 5-semialdehyde + NADP+ + H2O <=> L-Glutamate + NADPH + H+ (R13148, EC 1.2.1.88). Catalysed by 1-pyrroline-5-carboxylate dehydrogenase: pruA (GWK91_15345).
L-Arginine => L-Ornithine. L-Arginine + H2O <=> L-Ornithine + Urea (R00551, EC 3.5.3.1). Catalysed by arginase: rocF (GWK91_14105).
4-Guanidinobutanamide => 4-Guanidinobutanoate. 4-Guanidinobutanamide + H2O <=> 4-Guanidinobutanoate + Ammonia (R03180, EC 3.5.1.4). Catalysed by amidase: GWK91_12155, GWK91_12185.
4-Aminobutyraldehyde => 4-Aminobutanoate. 4-Aminobutyraldehyde + NADP+ + H2O <=> 4-Aminobutanoate + NADPH + H+ (R01986, EC 1.2.1.3). Catalysed by aldehyde dehydrogenase (NAD+): GWK91_06750, GWK91_09720, GWK91_10855.
4-Aminobutyraldehyde => 4-Aminobutanoate. 4-Aminobutyraldehyde + NAD+ + H2O <=> 4-Aminobutanoate + NADH + H+ (R02549, EC 1.2.1.3). Catalysed by aldehyde dehydrogenase (NAD+): GWK91_06750, GWK91_09720, GWK91_10855.
Putrescine => N-Acetylputrescine. Acetyl-CoA + Putrescine <=> CoA + N-Acetylputrescine (R01154, EC 2.3.1.57). Catalysed by diamine N-acetyltransferase: GWK91_10355.
Creatinine => N-Methylhydantoin. Creatinine + H2O <=> N-Methylhydantoin + Ammonia (R02922, EC 3.5.4.21). Catalysed by cytosine/creatinine deaminase: GWK91_01730.
L-Glutamate 5-semialdehyde => L-Glutamate. L-Glutamate 5-semialdehyde + NAD+ + H2O <=> L-Glutamate + NADH + H+ (R00245, EC 1.2.1.88). Catalysed by 1-pyrroline-5-carboxylate dehydrogenase: pruA.
(S)-1-Pyrroline-5-carboxylate => L-Glutamate. (S)-1-Pyrroline-5-carboxylate + NAD+ + 2 H2O <=> L-Glutamate + NADH + H+ (R00707, EC 1.2.1.88). Catalysed by 1-pyrroline-5-carboxylate dehydrogenase: pruA.
L-1-Pyrroline-3-hydroxy-5-carboxylate => Hydroxyproline. Hydroxyproline + NAD+ <=> L-1-Pyrroline-3-hydroxy-5-carboxylate + NADH + H+ (R03291, EC 1.5.1.2). Catalysed by pyrroline-5-carboxylate reductase: proC.
L-1-Pyrroline-3-hydroxy-5-carboxylate => Hydroxyproline. Hydroxyproline + NADP+ <=> L-1-Pyrroline-3-hydroxy-5-carboxylate + NADPH + H+ (R03293, EC 1.5.1.2). Catalysed by pyrroline-5-carboxylate reductase: proC.
L-4-Hydroxyglutamate semialdehyde => L-erythro-4-Hydroxyglutamate. L-erythro-4-Hydroxyglutamate + NADH + H+ <=> L-4-Hydroxyglutamate semialdehyde + NAD+ + H2O (R05051, EC 1.2.1.88). Catalysed by 1-pyrroline-5-carboxylate dehydrogenase: pruA.
L-erythro-4-Hydroxyglutamate => (4R)-4-Hydroxy-2-oxoglutarate. L-erythro-4-Hydroxyglutamate + 2-Oxoglutarate <=> (4R)-4-Hydroxy-2-oxoglutarate + L-Glutamate (R05052, EC 2.6.1.1). Catalysed by aspartate aminotransferase: GWK91_06165.
L-erythro-4-Hydroxyglutamate => (4R)-4-Hydroxy-2-oxoglutarate. D-Aspartate + (4R)-4-Hydroxy-2-oxoglutarate <=> Oxaloacetate + L-erythro-4-Hydroxyglutamate (R05053, EC 2.6.1.21). Catalysed by D-alanine transaminase: dat (GWK91_01240).
L-1-Pyrroline-3-hydroxy-5-carboxylate => L-erythro-4-Hydroxyglutamate. L-1-Pyrroline-3-hydroxy-5-carboxylate + NAD+ + 2 H2O <=> L-erythro-4-Hydroxyglutamate + NADH + H+ (R04444, EC 1.2.1.88). Catalysed by 1-pyrroline-5-carboxylate dehydrogenase: pruA.
L-1-Pyrroline-3-hydroxy-5-carboxylate => L-erythro-4-Hydroxyglutamate. L-1-Pyrroline-3-hydroxy-5-carboxylate + NADP+ + 2 H2O <=> L-erythro-4-Hydroxyglutamate + NADPH + H+ (R04445, EC 1.2.1.88). Catalysed by 1-pyrroline-5-carboxylate dehydrogenase: pruA.

## Compounds on the reference map, across all species
Peptide; S-Adenosyl-L-methionine; Pyruvate; L-Glutamate; Glyoxylate; L-Arginine; L-Ornithine; Urea; Putrescine; L-Proline; Agmatine; Sarcosine; p-Coumaroyl-CoA; Creatine; Spermidine; 4-Aminobutanoate; Feruloyl-CoA; 5-Aminopentanoate; N-Carbamoylputrescine; L-Aspartate 4-semialdehyde; Nitric oxide; 4-Aminobutyraldehyde; Guanidinoacetate; Spermine; D-Proline; Creatinine; Homocarnosine; 1,3-Diaminopropane; 4-Guanidinobutanoate; N-Carbamoylsarcosine; 5-Amino-2-oxopentanoic acid; S-Adenosylmethioninamine; Hydroxyproline; L-Glutamate 5-semialdehyde; N-Acetyl-L-glutamate 5-semialdehyde; Nopaline; Phosphocreatine; N-Methylhydantoin; 4-Guanidinobutanal; N-Acetylputrescine; 4-Acetamidobutanoate; 4-Guanidinobutanamide; Phosphoguanidinoacetate; L-Glutamyl 5-phosphate; N2-Succinyl-L-arginine; Norspermidine; N2-Succinyl-L-ornithine; 1-Pyrroline-2-carboxylate; 5-Guanidino-2-oxopentanoate; (S)-1-Pyrroline-5-carboxylate; Octopine; L-1-Pyrroline-3-hydroxy-5-carboxylate; trans-3-Hydroxy-L-proline; N-Succinyl-L-glutamate; N-Succinyl-L-glutamate 5-semialdehyde; N(omega)-Hydroxyarginine; N4-Acetylaminobutanal; L-4-Hydroxyglutamate semialdehyde; L-Arginine phosphate; (4R)-4-Hydroxy-2-oxoglutarate; L-erythro-4-Hydroxyglutamate; Feruloylputrescine; gamma-L-Glutamylputrescine; gamma-Glutamyl-gamma-aminobutyraldehyde; 4-(L-gamma-Glutamylamino)butanoate; Carboxyspermidine; Carboxynorspermidine; p-Coumaroylputrescine; cis-3-Hydroxy-L-proline; N1-(3-Aminopropyl)agmatine; N1-[(S)-3-amino-3-carboxypropyl]agmatine

## Modules complete in this genome
Proline biosynthesis, glutamate => proline (M00015)
Proline degradation, proline => glutamate (M00970)
Proline metabolism (M00972)

## Related pathways
Citrate cycle (TCA cycle); Arginine biosynthesis; Alanine, aspartate and glutamate metabolism; Glycine, serine and threonine metabolism; Cysteine and methionine metabolism; Lysine degradation; beta-Alanine metabolism; D-Amino acid metabolism; Glutathione metabolism; Glyoxylate and dicarboxylate metabolism; Butanoate metabolism; Pantothenate and CoA biosynthesis
